One subsystem of Cutibacterium_4 (cgj-tang/MAMBO_MCMC_run), a genome-scale metabolic model of an organism or community that the file does not name: 16 reactions and 8 genes.
The model file names no subsystems; reactions are grouped by the subsystem or pathway that their identifiers have in BiGG, VMH, KEGG or MetaCyc, so a group may be only a fragment of its pathway.

reaction | equation | compartment | EC | gene rule | PMID
Chorismate hydroxymutase | Chorismate <-> Isochorismate | cytosol_0 | 5.4.4.2, 5.4.99.6 | kb|g.2938.peg.1495 | -
2-succinyl-5-enolpyruvyl-6-hydroxy-3-cyclohexene-1-carboxylate | 2-Oxoglutarate + H+ + Isochorismate <-> CO2 + 2-Succinyl-5-enolpyruvyl-6-hydroxy-3-cyclohexene-1-carboxylate | cytosol_0 | 2.2.1.9 | kb|g.2938.peg.1136 | -
L-Tyrosine:2-oxoglutarate aminotransferase | 2-Oxoglutarate + L-Tyrosine <-> L-Glutamate + p-hydroxyphenylpyruvate | cytosol_0 | 2.6.1.1, 2.6.1.5, 2.6.1.57 | (kb|g.2938.peg.692) and (kb|g.2938.peg.2159) | -
O-Succinylbenzoate:CoA ligase (AMP-forming) | ATP + CoA + H+ + Succinylbenzoate <-> PPi + AMP + Succinylbenzoyl-CoA | cytosol_0 | 6.2.1.26 | kb|g.2938.peg.1550 | -
rxn05024 | H+ + Succinylbenzoyl-CoA -> H2O + 1,4-Dihydroxy-2-naphthoyl-CoA | cytosol_0 | 4.1.3.36 | kb|g.2938.peg.1719 | -
rxn03397_c0 | S-Adenosyl-L-methionine + 2-Octaprenyl-6-methoxy-1,4-benzoquinone -> S-Adenosyl-homocysteine + H+ + 2-Octaprenyl-3-methyl-6-methoxy-1,4-benzoquinone | cytosol_0 | 2.1.1.201 | kb|g.2938.peg.1372 | -
2-Octaprenyl-3-methyl-6-methoxy-1,4-benzoquinone ,NADPH2:oxygen | NADPH + O2 + 2-Octaprenyl-3-methyl-6-methoxy-1,4-benzoquinone -> H2O + NADP + 2-Octaprenyl-3-methyl-5-hydroxy-6-methoxy-1,4-benzoquinone | cytosol_0 | 1.14.13.- | unknown gene | -
3-demethylubiquinone-9 3-o-methyltransferase | S-Adenosyl-L-methionine + 2-Octaprenyl-3-methyl-5-hydroxy-6-methoxy-1,4-benzoquinone -> S-Adenosyl-homocysteine + Ubiquinone-8 | cytosol_0 | 2.1.1.64 | unknown gene | -
rxn04673 | 1-4-Dihydroxy-2-naphthoate + Phytyl diphosphate -> CO2 + PPi + H+ + Demethylphylloquinone | cytosol_0 | 2.5.1.- | kb|g.2938.peg.1292 | -
rxn04674 | S-Adenosyl-L-methionine + Demethylphylloquinone -> S-Adenosyl-homocysteine + H+ + Vitamin K1 | cytosol_0 | 2.1.1.163 | kb|g.2938.peg.1372 | -
chorismate pyruvate-lyase (4-hydroxybenzoate-forming) | Chorismate -> Pyruvate + 4-Hydroxybenzoate | cytosol_0 | 4.1.3.40 | unknown gene | -
2-succinyl-6-hydroxy-2,4-cyclohexadiene-1-carboxylate synthase | Pyruvate + SHCHC -> 2-Succinyl-5-enolpyruvyl-6-hydroxy-3-cyclohexene-1-carboxylate | cytosol_0 | 4.2.99.20 | unknown gene | -
Hydroxybenzoate octaprenyltransferase | 4-Hydroxybenzoate + Farnesylfarnesylgeraniol -> PPi + 3-Octaprenyl-4-hydroxybenzoate | cytosol_0 | 2.5.1.-, 2.5.1.39 | unknown gene | -
Octaprenyl-hydroxybenzoate decarboxylase | H+ + 3-Octaprenyl-4-hydroxybenzoate -> CO2 + 2-Octaprenylphenol | cytosol_0 | 4.1.1.- | unknown gene | -
2-octaprenyl-6-hydroxyphenol methylase | S-Adenosyl-L-methionine + 2-Octaprenyl-6-hydroxyphenol -> S-Adenosyl-homocysteine + H+ + 2-Octaprenyl-6-methoxyphenol | cytosol_0 | 2.1.1.222 | unknown gene | -
O-succinylbenzoate-CoA synthase | H2O + Succinylbenzoate -> SHCHC | cytosol_0 | 4.2.1.113 | unknown gene | -

Subsystem: Ubiquinone and other terpenoid-quinone biosynthesis